One subsystem of EMBL GEMs Akkermansia muciniphila ATCC BAA 835, a genome-scale metabolic model of Akkermansia muciniphila ATCC BAA 835: 3 reactions and 1 gene.
The model file names no subsystems; reactions are grouped by the subsystem or pathway that their identifiers have in BiGG, VMH, KEGG or MetaCyc, so a group may be only a fragment of its pathway.

- ATP + Deoxyadenosine => ADP + DAMP + H+ in the cytosol. Deoxyadenosine kinase (EC 2.7.1.76), no gene assigned.
- Guanosine + H2O => Guanine + D-Ribose in the cytosol. Gnnuc (EC 3.2.2.8), no gene assigned.
- ATP + IDP => ADP + ITP in the cytosol. Nucleoside diphosphate kinase  ATPIDP (EC 2.7.4.6), encoded by GOZ73_RS08885 [WP_012420615_1].

Subsystem: Purine metabolism